bin7.fa_assembly.RAST.mdl (vicru93/Community-scale-metabolic-modelling-in-AD): Citrate cycle (TCA cycle)
Organism: an organism or community that the file does not name
6 reactions and 8 genes.
The model file names no subsystems; reactions are grouped by the subsystem or pathway that their identifiers have in BiGG, VMH, KEGG or MetaCyc, so a group may be only a fragment of its pathway.

reaction | equation | compartment | EC | gene rule | PMID
rxn00250_c0: Pyruvate:carbon-dioxide ligase (ADP-forming) | ATP + Pyruvate + H2CO3 ⇌ ADP + Phosphate + Oxaloacetate + H+ | cytosol | 6.4.1.1 | bin7.fa_assembly.RAST.CDS.1622 and bin7.fa_assembly.RAST.CDS.1563 and bin7.fa_assembly.RAST.CDS.1563_mRNA and bin7.fa_assembly.RAST.CDS.1622_mRNA | -
rxn00256_c0: acetyl-CoA:oxaloacetate C-acetyltransferase (thioester-hydrolysing) | H2O + Acetyl-CoA + Oxaloacetate → CoA + H+ + Citrate | cytosol | 2.3.3.3, 2.3.3.16, 4.1.3.7, 2.3.3.1 | - | -
rxn00974_c0: citrate hydro-lyase (cis-aconitate-forming) | Citrate → H2O + cis-Aconitate | cytosol | 4.2.1.3, 4.2.1.4 | - | -
rxn00799_c0: (S)-malate hydro-lyase (fumarate-forming) | L-Malate ⇌ H2O + Fumarate | cytosol | 4.2.1.2 | bin7.fa_assembly.RAST.CDS.433 or bin7.fa_assembly.RAST.CDS.434 | -
rxn01387_c0: Isocitrate:NADP+ oxidoreductase (decarboxylating) | NADP + Isocitrate ⇌ NADPH + H+ + Oxalosuccinate | cytosol | 1.1.1.42 | bin7.fa_assembly.RAST.CDS.526 and bin7.fa_assembly.RAST.CDS.526_mRNA | -
rxn00199_c0: oxalosuccinate carboxy-lyase (2-oxoglutarate-forming) | H+ + Oxalosuccinate → CO2 + 2-Oxoglutarate | cytosol | 1.1.1.42, 4.1.1.- | bin7.fa_assembly.RAST.CDS.526 and bin7.fa_assembly.RAST.CDS.526_mRNA | -

Genes: bin7.fa_assembly.RAST.CDS.526, bin7.fa_assembly.RAST.CDS.526_mRNA, bin7.fa_assembly.RAST.CDS.1622, bin7.fa_assembly.RAST.CDS.1563, bin7.fa_assembly.RAST.CDS.1563_mRNA, bin7.fa_assembly.RAST.CDS.1622_mRNA, bin7.fa_assembly.RAST.CDS.433, bin7.fa_assembly.RAST.CDS.434